One subsystem of AGORA2 Haemophilus parahaemolyticus G321, a genome-scale metabolic model of Haemophilus parahaemolyticus G321, version 2.01: 3 reactions and 3 genes.
Reactions are grouped by the subsystem they have in other AGORA2 strains.

reaction | equation | compartment | EC | gene rule | PMID
Ferrochelatase, Cytosol | Fe2+ + Protoporphyrin => 2 proton + Protoheme | cytoplasm | - | BN1185_RS08935 | -
Porphobilinogen Synthase | 2 5-Amino-4-oxopentanoate => 2 Water + proton + Porphobilinogen | cytoplasm | 4.2.1.24 | BN1185_RS05010 | -
Hydroxymethylbilane Synthase | Water + 4 Porphobilinogen => Hydroxymethylbilane + 4 Ammonium | cytoplasm | 2.5.1.61, 4.3.1.8 | BN1185_RS05745 | -

Genes: BN1185_RS08935, BN1185_RS05745, BN1185_RS05010

Subsystem: Heme synthesis